One subsystem of KBase model GCF_000092025.1, a genome-scale metabolic model of Agrobacterium fabrum str. C58: 5 reactions and 3 genes.
The model file names no subsystems; reactions are grouped by the subsystem or pathway that their identifiers have in BiGG, VMH, KEGG or MetaCyc, so a group may be only a fragment of its pathway.

- NAD + CoA + 3-Oxo-2-methylpropanoate <-> NADH + CO2 + Propionyl-CoA in the cytosol. 2-Methyl-3-oxopropanoate:NAD+ oxidoreductase (CoA-propanoylating) (EC 1.2.1.27), encoded by ATU_RS00980 [Atu0205].
- ATP + CoA + Propionate <-> ADP + Phosphate + Propionyl-CoA in the cytosol. Propanoate:CoA ligase (ADP-forming) (EC 6.2.1.13), encoded by acs [Atu2745].
- Glycerone-phosphate -> Phosphate + 2-Oxopropanal in the cytosol. glycerone-phosphate phosphate-lyase (methylglyoxal-forming) (EC 4.2.3.3), encoded by ATU_RS00885 [Atu0185].
- PPi + Propionyladenylate -> ATP + Propionate in the cytosol. ATP:propanoate adenylyltransferase (EC 6.2.1.1, 6.2.1.17), encoded by acs [Atu2745].
- CoA + Propionyladenylate -> AMP + H+ + Propionyl-CoA in the cytosol. Propionyladenylate:CoA propionyltransferase (EC 6.2.1.1, 6.2.1.17), encoded by acs [Atu2745].

Subsystem: Propanoate metabolism